# Folate transport and metabolism - Vibrio sp. dhg
KEGG pathway vid04981
Organism: Vibrio sp. dhg (Prokaryotes > Bacteria > other Gammaproteobacteria > Vibrio)
Genes are placed on KEGG's reference pathway by orthology. The organism may not use every step.
Only part of this genome's gene assignments is listed here.
Class: Organismal Systems > Digestive system

Genes:
- DBX26_01505: type 3 dihydrofolate reductase [K00287; EC 1.5.1.3]
- DBX26_13510: methionine synthase [K00548; EC 2.1.1.13]
- DBX26_02435: thymidylate synthase [K00560; EC 2.1.1.45]
- glyA (DBX26_03410): (GenBank) serine hydroxymethyltransferase [K00600; EC 2.1.2.1]
- glyA (DBX26_16235): (GenBank) serine hydroxymethyltransferase [K00600; EC 2.1.2.1]
- glyA (DBX26_23955): (GenBank) serine hydroxymethyltransferase [K00600; EC 2.1.2.1]
- DBX26_12700: 5-formyltetrahydrofolate cyclo-ligase [K01934; EC 6.3.3.2]
